Fatty Acid Degradation in Deferribacter desulfuricans SSM1
Subsystem of KBase model GCF_000010985.1, a genome-scale metabolic model of Deferribacter desulfuricans SSM1. It holds 3 reactions and 5 genes.
The model file names no subsystems; reactions are grouped by the subsystem or pathway that their identifiers have in BiGG, VMH, KEGG or MetaCyc, so a group may be only a fragment of its pathway.

1. (S)-3-Hydroxybutanoyl-CoA:NAD+ oxidoreductase, EC 1.1.1.211, 1.1.1.35
   NAD + (S)-3-Hydroxybutyryl-CoA ⇌ NADH + H+ + Acetoacetyl-CoA  (cytosol)
   Genes: DEFDS_RS07375

2. Acetyl-CoA:acetyl-CoA C-acetyltransferase, EC 2.3.1.9
   2 Acetyl-CoA ⇌ CoA + Acetoacetyl-CoA  (cytosol)
   Genes: (DEFDS_RS07370 and DEFDS_RS09260) or (DEFDS_RS07370 and DEFDS_RS09260)

3. (S)-3-Hydroxybutanoyl-CoA hydro-lyase, EC 4.2.1.-, 4.2.1.17, 4.2.1.55
   (S)-3-Hydroxybutyryl-CoA ⇌ H2O + Crotonyl-CoA  (cytosol)
   Genes: DEFDS_RS01650 and DEFDS_RS01645

Genes: DEFDS_RS07375, DEFDS_RS07370, DEFDS_RS09260, DEFDS_RS01650, DEFDS_RS01645